output_orthofinder_from_HS (PaulineGHG/aucomana): Bifidobacterium shunt
Organism: an organism or community that the file does not name
12 reactions and 18 genes.

1. transketolase (1TRANSKETO-RXN)
   D-sedoheptulose 7-phosphate + D-glyceraldehyde 3-phosphate <=> D-ribose 5-phosphate + D-xylulose 5-phosphate  (cytosol)
   Genes: (ECIAI1_2513) or (ECIAI1_3060)

2. ribose 5-phosphate isomerase A (RIB5PISOM-RXN)
   D-ribose 5-phosphate <=> D-ribulose 5-phosphate  (cytosol)
   Genes: ECIAI1_3034

3. ribulose-phosphate 3-epimerase (RIBULP3EPIM-RXN)
   D-ribulose 5-phosphate <=> D-xylulose 5-phosphate  (cytosol)
   Genes: ECIAI1_3524

4. phosphopyruvate hydratase (2PGADEHYDRAT-RXN)
   2-phospho-D-glycerate <=> H2O + phosphoenolpyruvate  (cytosol)
   Genes: ECIAI1_2887

5. pyruvate kinase I (PEPDEPHOS-RXN)
   H+ + phosphoenolpyruvate + ADP => pyruvate + ATP  (cytosol)
   Genes: (ECIAI1_1927) or (ECIAI1_1728)

6. 2,3-bisphosphoglycerate-dependent phosphoglycerate mutase (3PGAREARR-RXN)
   2-phospho-D-glycerate <=> 3-phospho-D-glycerate  (cytosol)
   Genes: (ECIAI1_3785) or (ECIAI1_0723)

7. phosphoglycerate kinase (PHOSGLYPHOS-RXN)
   3-phospho-D-glycerate + ATP <=> 3-phospho-D-glyceroyl phosphate + ADP  (cytosol)
   Genes: ECIAI1_3046

8. glyceraldehyde-3-phosphate dehydrogenase (phosphorylating) (GAPOXNPHOSPHN-RXN)
   D-glyceraldehyde 3-phosphate + phosphate + NAD+ <=> 3-phospho-D-glyceroyl phosphate + NADH + H+  (cytosol)
   Genes: (ECIAI1_1411) or (ECIAI1_1843)

9. propionate kinase (ACETATEKIN-RXN)
   ATP + acetate <=> ADP + acetyl phosphate  (cytosol)
   Genes: (ECIAI1_3264) or (ECIAI1_2371)

10. glucokinase (GLUCOKIN-RXN)
   D-glucopyranose + ATP => D-glucopyranose 6-phosphate + ADP + H+  (cytosol)
   Genes: ECIAI1_2454

11. glucose-6-phosphate isomerase (PGLUCISOM-RXN)
   D-glucopyranose 6-phosphate <=> β-D-fructofuranose 6-phosphate  (cytosol)
   Genes: ECIAI1_4250

12. transaldolase (TRANSALDOL-RXN)
   D-sedoheptulose 7-phosphate + D-glyceraldehyde 3-phosphate <=> β-D-fructofuranose 6-phosphate + D-erythrose 4-phosphate  (cytosol)
   Genes: (ECIAI1_2512) or (ECIAI1_0009)

Genes: ECIAI1_2513, ECIAI1_3060, ECIAI1_2887, ECIAI1_3785, ECIAI1_0723, ECIAI1_3264, ECIAI1_2371, ECIAI1_1411, ECIAI1_1843, ECIAI1_2454, ECIAI1_1927, ECIAI1_1728, ECIAI1_4250, ECIAI1_3046, ECIAI1_3034, ECIAI1_3524, ECIAI1_2512, ECIAI1_0009